One subsystem of AGORA 1.03 Eggerthella sp. 1_3_56FAA, a genome-scale metabolic model of Eggerthella sp. 1_3_56FAA: 4 reactions and 6 genes.

reaction | equation | compartment | EC | gene rule | PMID
N-acetylglutamate synthase | Acetyl-CoA + L-glutamate(1-) -> N-acetyl-L-glutamate(2-) + CoA + H+ | cytosol | 2.3.1.1 | 665943.3.peg.1345 or 665943.3.peg.955 | -
N-acetyl-g-glutamyl-phosphate reductase | 2-acetamido-5-oxopentanoate + NADP+ + phosphate <-> N-acetyl-L-gamma-glutamyl phosphate(3-) + H+ + NADPH | cytosol | 1.2.1.38 | 665943.3.peg.3043 | -
L-Glutamate 5-Semialdehyde Dehydratase (Spontaneous) | L-Glutamate 5-semialdehyde -> 1-Pyrroline-5-carboxylate + H2O + H+ | cytosol | - | - | -
ornithine carbamoyltransferase | Carbamoyl phosphate + Ornithine <-> L-citrulline + H+ + phosphate | cytosol | 2.1.3.3 | 665943.3.peg.1747 or 665943.3.peg.2292 or 665943.3.peg.538 | -

Subsystem: Urea cycle